PEP-dependent transporter in an organism or community that the file does not name
Subsystem of SRR9274942.asm1 (Gibbons-Lab/2021_microbiome_course_data), a genome-scale metabolic model of an organism or community that the file does not name. It holds 3 reactions and 2 genes.
The model file names no subsystems; reactions are grouped by the subsystem or pathway that their identifiers have in BiGG, VMH, KEGG or MetaCyc, so a group may be only a fragment of its pathway.

1. FUCpts
   L-fuculose [extracellular space] + Phosphoenolpyruvate [cytosol] => L-Fuculose 1-phosphate [cytosol] + Pyruvate [cytosol]

2. GLCADpts
   Alpha D-glucose [extracellular space] + Phosphoenolpyruvate [cytosol] => Alpha-D-glucose 6 phosphate [cytosol] + Pyruvate [cytosol]
   Genes: k141_37_586

3. D-sorbitol transport via PEP:Pyr PTS (SBTpts)
   Phosphoenolpyruvate [cytosol] + D-Sorbitol [extracellular space] => Pyruvate [cytosol] + D-Sorbitol 6-phosphate [cytosol]
   Genes: k141_19_134
   MetaNetX MNXR104290

Genes: k141_37_586, k141_19_134